Male whole body metabolic reconstruction, Harvetta. (Digital-Metabolic-Twin-Centre/gpuGEM): Methionine and cysteine metabolism (part 1 of 2)
Organism: Homo sapiens
365 reactions and 31 genes.

reaction | equation | compartment | EC | gene rule | PMID
sIEC_AHC: Adenosylhomocysteinase | H2O + S-Adenosylhomocysteine <-> Adenosine + Homocysteine | cytosol | 3.3.1.1 | - | -
sIEC_CYSTS: Cystathionine Beta-Synthase | Homocysteine + L-Serine -> H2O + L-Cystathionine | cytosol | 4.2.1.22 | SLC3A1 and SLC7A9 | -
sIEC_CYSTGL: Cystathionine G-Lyase | H2O + L-Cystathionine -> Ammonia + L-Cysteine + 2-Ketobutyric acid | cytosol | 4.4.1.1 | SLC7A11 and SLC3A2 | -
sIEC_SFCYSc: Formation of Sulfocysteine | Hydrogen Ion + Sulfite + L-Cysteine <-> Cysteine-S-sulfate | cytosol | - | - | -
sIEC_CYSGLTH: Glutathione:Cystine Oxidoreductase | 2 Glutathione + L-Cystine <-> 2 L-Cysteine + Oxidized glutathione | cytosol | 1.8.4.4 | - | -
sIEC_HYPTROXe[luI]: Hypotaurine Oxidase, Extracellular (sIEC) | Oxygen + 2 Hypotaurine -> 2 Taurine | luI | - | - | -
Colon_2AMACSULT: 2-Aminoacrylate Sulfotransferase | 2-Aminoacrylic acid + NADPH + Phosphoadenosine phosphosulfate -> NADP + Cysteic acid + "Adenosine 3',5'-diphosphate" | cytosol | - | SULT1A3 | -
Colon_RE2640C: N-Acyl-Aliphatic-L-Amino Acid Amidohydrolase | H2O + N-Acetyl-L-methionine <-> Acetic acid + L-Methionine | cytosol | 3.5.1.14 | ACY1 | -
Colon_METAT: Methionine Adenosyltransferase | H2O + ATP + L-Methionine -> Phosphate + S-Adenosylmethionine + Pyrophosphate | cytosol | 2.5.1.6 | MAT1A or (MAT2B and MAT2A) or (MAT2B and MAT2A) | -
Colon_UNK3r: " 2-Keto-4-Methylthiobutyrate Transamination, Reversible" | L-Glutamic acid + 2-Oxo-4-methylthiobutanoic acid <-> Oxoglutaric acid + L-Methionine | cytosol | - | - | -
Colon_3SALATAi: 3-Sulfino-Alanine Transaminase (Irreversible) | Hydrogen Ion + Oxoglutaric acid + 3-Sulfinoalanine -> L-Glutamic acid + 3-Sulfinylpyruvic acid | cytosol | 2.6.1.1 | GOT1 | -
Colon_3SPYRSP: 3-Sulfinopyruvate Hydrolase (Spotaneous Reaction) | H2O + 3-Sulfinylpyruvic acid -> Hydrogen Ion + Pyruvic acid + Sulfite | cytosol | 3.13.1.- | - | -
Colon_r0027: NADPH:Coa-Glutathione Oxidoreductase | NADP + 2 L-Cysteine <-> Hydrogen Ion + NADPH + L-Cystine | cytosol | 1.8.1.10 | TXNRD2 or TXNRD1 | -
Colon_CYSGLTH: Glutathione:Cystine Oxidoreductase | L-Cystine + 2 Glutathione <-> 2 L-Cysteine + Oxidized glutathione | cytosol | 1.8.4.4 | - | -
Colon_CYSTA: Cysteine Transaminase | Oxoglutaric acid + L-Cysteine <-> L-Glutamic acid + 3-Mercaptopyruvic acid | cytosol | 2.6.1.1, 2.6.1.3 | GOT1 | -
Colon_r0595: 3-Mercaptopyruvate:Cyanide Sulfurtransferase | Hydrogen Ion + Sulfite + 3-Mercaptopyruvic acid -> Pyruvic acid + Thiosulfate | cytosol | - | MPST or TST | -
Colon_r0193: L-Cysteine L-Homocysteine-Lyase (Deaminating) | H2O + L-Cysteine <-> Ammonia + Hydrogen Ion + Pyruvic acid + Hydrogen sulfide | cytosol | - | CTH | -
Colon_SFCYSc: Formation of Sulfocysteine | Hydrogen Ion + Sulfite + L-Cysteine <-> Cysteine-S-sulfate | cytosol | - | - | -
Colon_HMR_4701: S-Adenosyl-L-Methionine:Sarcosine N-Methyltransferase | Hydrogen Ion + S-Adenosylhomocysteine + Dimethylglycine -> S-Adenosylmethionine + Sarcosine | cytosol | 1.5.8.4 | SARDH or DMGDH | -
Colon_NAHCO3_HCLt[luC]: Bicarbonate Transport (HCl/ (Hcl/NaHCO3 Exchange) (Colon) | Hydrogen Ion [cytosol] + Chloride ion [cytosol] + Hydrogen carbonate [luC] + Sodium [luC] <-> Hydrogen carbonate [cytosol] + Sodium [cytosol] + Hydrogen Ion [luC] + Chloride ion [luC] | several | - | SLC4A8 or SLC4A10 | -
Colon_LHCYSTIN: Formation of Homocystine | 2 Glutathione + L-Homocystine <-> 2 Homocysteine + Oxidized glutathione | cytosol | - | - | -
Colon_METS: Methionine Synthase | 5-Methyltetrahydrofolic acid + Homocysteine -> Hydrogen Ion + L-Methionine + Tetrahydrofolic acid | cytosol | 2.1.1.13 | MTR | -
Colon_AHC: Adenosylhomocysteinase | H2O + S-Adenosylhomocysteine <-> Adenosine + Homocysteine | cytosol | 3.3.1.1 | - | -
Colon_SULFOX: Sulfite Oxidase | H2O [cytosol] + Sulfite [cytosol] + 2 Ferricytochrome C [mitochondrion] -> 2 Hydrogen Ion [cytosol] + 2 Ferrocytochrome C [mitochondrion] + Sulfate [cytosol] | several | - | SUOX | -
Colon_RE3009C: RE3009C | Phosphoadenosine phosphosulfate + Reduced Thioredoxin -> 2 Hydrogen Ion + "Adenosine 3',5'-diphosphate" + Sulfite + Oxidized Thioredoxin | cytosol | - | SULT1A3 | -
Colon_AHCYSte[luC]: Transport of S-Adenosyl-L-Homocysteine (Colon) | S-Adenosylhomocysteine [luC] <-> S-Adenosylhomocysteine [cytosol] | several | - | - | -
Colon_AHCYSte[bpC]: Transport of S-Adenosyl-L-Homocysteine (Colon) | S-Adenosylhomocysteine [bpC] <-> S-Adenosylhomocysteine [cytosol] | several | - | - | -
Liver_SULFOX: Sulfite Oxidase | H2O [cytosol] + Sulfite [cytosol] + 2 Ferricytochrome C [mitochondrion] -> 2 Hydrogen Ion [cytosol] + 2 Ferrocytochrome C [mitochondrion] + Sulfate [cytosol] | several | - | SUOX | -
Liver_r0027: NADPH:Coa-Glutathione Oxidoreductase | NADP + 2 L-Cysteine <-> Hydrogen Ion + NADPH + L-Cystine | cytosol | 1.8.1.10 | TXNRD2 or TXNRD1 | -
Liver_CYSGLTH: Glutathione:Cystine Oxidoreductase | L-Cystine + 2 Glutathione <-> 2 L-Cysteine + Oxidized glutathione | cytosol | 1.8.4.4 | - | -
Liver_CYSTA: Cysteine Transaminase | Oxoglutaric acid + L-Cysteine <-> L-Glutamic acid + 3-Mercaptopyruvic acid | cytosol | 2.6.1.1, 2.6.1.3 | GOT1 | -
Liver_UNK3r: " 2-Keto-4-Methylthiobutyrate Transamination, Reversible" | L-Glutamic acid + 2-Oxo-4-methylthiobutanoic acid <-> Oxoglutaric acid + L-Methionine | cytosol | - | - | -
Liver_METAT: Methionine Adenosyltransferase | H2O + ATP + L-Methionine -> Phosphate + S-Adenosylmethionine + Pyrophosphate | cytosol | 2.5.1.6 | MAT1A or (MAT2B and MAT2A) or (MAT2B and MAT2A) | -
Liver_HMR_3915: Histamine N-Methyltransferase | S-Adenosylmethionine + Tetrahydrofolic acid -> S-Adenosylhomocysteine + 5-Methyltetrahydrofolic acid | cytosol | 2.1.1.8 | HNMT | -
Liver_METS: Methionine Synthase | 5-Methyltetrahydrofolic acid + Homocysteine -> Hydrogen Ion + L-Methionine + Tetrahydrofolic acid | cytosol | 2.1.1.13 | MTR | -
Liver_r0193: L-Cysteine L-Homocysteine-Lyase (Deaminating) | H2O + L-Cysteine <-> Ammonia + Hydrogen Ion + Pyruvic acid + Hydrogen sulfide | cytosol | - | CTH | -
Liver_r0210: L-Serine Hydro-Lyase (Adding Homocysteine) | Hydrogen Ion + L-Serine + Hydrogen sulfide -> H2O + L-Cysteine | cytosol | - | CBS or LOC102724560 | -
Liver_SFCYSc: Formation of Sulfocysteine | Hydrogen Ion + Sulfite + L-Cysteine <-> Cysteine-S-sulfate | cytosol | - | - | -
Liver_r0595: 3-Mercaptopyruvate:Cyanide Sulfurtransferase | Hydrogen Ion + Sulfite + 3-Mercaptopyruvic acid -> Pyruvic acid + Thiosulfate | cytosol | - | MPST or TST | -
Liver_METTRANSc: Methionine Transaminase | Pyruvic acid + L-Methionine <-> L-Alanine + 4-Methyl-Thio-Oxo-Butyrate | cytosol | - | - | -
Liver_METDECARc: Methionine Decarboxylase | Hydrogen Ion + 4-Methyl-Thio-Oxo-Butyrate -> CO2 + S-Methyl propanethioate | cytosol | - | - | -
Liver_HMR_4701: S-Adenosyl-L-Methionine:Sarcosine N-Methyltransferase | Hydrogen Ion + S-Adenosylhomocysteine + Dimethylglycine -> S-Adenosylmethionine + Sarcosine | cytosol | 1.5.8.4 | SARDH or DMGDH | -
Liver_RE2640C: N-Acyl-Aliphatic-L-Amino Acid Amidohydrolase | H2O + N-Acetyl-L-methionine <-> Acetic acid + L-Methionine | cytosol | 3.5.1.14 | ACY1 | -
Liver_AHC: Adenosylhomocysteinase | H2O + S-Adenosylhomocysteine <-> Adenosine + Homocysteine | cytosol | 3.3.1.1 | - | -
Liver_LHCYSTIN: Formation of Homocystine | 2 Glutathione + L-Homocystine <-> 2 Homocysteine + Oxidized glutathione | cytosol | - | - | -
Liver_CYSTS: Cystathionine Beta-Synthase | L-Serine + Homocysteine -> H2O + L-Cystathionine | cytosol | 4.2.1.22 | SLC3A1 and SLC7A9 | -
Liver_CYSTGL: Cystathionine G-Lyase | H2O + L-Cystathionine -> Ammonia + 2-Ketobutyric acid + L-Cysteine | cytosol | 4.4.1.1 | SLC7A11 and SLC3A2 | -
Liver_AHCYSte[bpL]: Transport of S-Adenosyl-L-Homocysteine (Liver) | S-Adenosylhomocysteine [bpL] <-> S-Adenosylhomocysteine [cytosol] | several | - | - | -
Liver_r0281: Putrescine:Oxygen Oxidoreductase (Deaminating) | H2O + Oxygen + Putrescine -> Ammonia + Hydrogen peroxide + 4-Aminobutyraldehyde | extracellular space | 1.4.3.10, 1.4.3.22, 1.4.3.6 | AOC1 | -
Liver_RE2030M: Amino-Acid N-Acetyltransferase | Acetyl-CoA + L-Methionine <-> Hydrogen Ion + CoA + N-Acetyl-L-methionine | mitochondrion | 2.3.1.1 | NAGS | -
Liver_3SALATAim: "3-Sulfino-Alanine Transaminase (Irreversible), Mitochondrial" | Hydrogen Ion + Oxoglutaric acid + 3-Sulfinoalanine -> L-Glutamic acid + 3-Sulfinylpyruvic acid | mitochondrion | 2.6.1.1 | GOT2 | -
Liver_3SPYRSPm: "3-Sulfinopyruvate Hydrolase (Spotaneous Reaction), Mitochondrial" | H2O + 3-Sulfinylpyruvic acid -> Hydrogen Ion + Pyruvic acid + Sulfite | mitochondrion | 3.13.1.- | - | -
Liver_RE2223M: Amino-Acid N-Acetyltransferase | Acetyl-CoA + L-Cysteine <-> Hydrogen Ion + CoA + N-Acetyl-L-Cysteine | mitochondrion | - | NAGS | -
Liver_r0142: Sulfite:Oxygen Oxidoreductase | H2O + Oxygen + Sulfite -> Hydrogen peroxide + Sulfate | mitochondrion | 1.8.3.1 | SUOX | -
Liver_r0060: L-Serine Ammonia-Lyase Ec:4.3.1.17 | L-Serine -> Ammonia + Pyruvic acid | cytosol | 4.3.1.17 | SDS | -
Liver_OXAHCOtex[bpL]: Oxalate Transport via Bicarbonate Antiport (Liver) | 2 Hydrogen carbonate [cytosol] + Oxalic acid [bpL] -> Oxalic acid [cytosol] + 2 Hydrogen carbonate [bpL] | several | - | SLC26A2 or SLC26A1 or SLC26A1 or SLC26A1 or SLC26A3 | -
Gall_SULFOX: Sulfite Oxidase | H2O [cytosol] + Sulfite [cytosol] + 2 Ferricytochrome C [mitochondrion] -> 2 Hydrogen Ion [cytosol] + 2 Ferrocytochrome C [mitochondrion] + Sulfate [cytosol] | several | - | SUOX | -
Gall_r0027: NADPH:Coa-Glutathione Oxidoreductase | NADP + 2 L-Cysteine <-> Hydrogen Ion + NADPH + L-Cystine | cytosol | 1.8.1.10 | TXNRD2 or TXNRD1 | -
Gall_r0193: L-Cysteine L-Homocysteine-Lyase (Deaminating) | H2O + L-Cysteine <-> Ammonia + Hydrogen Ion + Pyruvic acid + Hydrogen sulfide | cytosol | - | CTH | -
Gall_r0595: 3-Mercaptopyruvate:Cyanide Sulfurtransferase | Hydrogen Ion + Sulfite + 3-Mercaptopyruvic acid -> Pyruvic acid + Thiosulfate | cytosol | - | MPST or TST | -
Gall_HMR_4701: S-Adenosyl-L-Methionine:Sarcosine N-Methyltransferase | Hydrogen Ion + S-Adenosylhomocysteine + Dimethylglycine -> S-Adenosylmethionine + Sarcosine | cytosol | 1.5.8.4 | SARDH or DMGDH | -
Gall_HMR_3915: Histamine N-Methyltransferase | S-Adenosylmethionine + Tetrahydrofolic acid -> S-Adenosylhomocysteine + 5-Methyltetrahydrofolic acid | cytosol | 2.1.1.8 | HNMT | -
Gall_METS: Methionine Synthase | 5-Methyltetrahydrofolic acid + Homocysteine -> Hydrogen Ion + L-Methionine + Tetrahydrofolic acid | cytosol | 2.1.1.13 | MTR | -
Gall_NAHCO3_HCLt[bdG]: Bicarbonate Transport (HCl/ (Hcl/NaHCO3 Exchange) (Gall) | Hydrogen Ion [cytosol] + Chloride ion [cytosol] + Hydrogen carbonate [bdG] + Sodium [bdG] <-> Hydrogen carbonate [cytosol] + Sodium [cytosol] + Hydrogen Ion [bdG] + Chloride ion [bdG] | several | - | SLC4A8 or SLC4A10 | -
Gall_NAHCO3_HCLt[bpG]: Bicarbonate Transport (HCl/ (Hcl/NaHCO3 Exchange) (Gall) | Hydrogen Ion [cytosol] + Chloride ion [cytosol] + Hydrogen carbonate [bpG] + Sodium [bpG] <-> Hydrogen carbonate [cytosol] + Sodium [cytosol] + Hydrogen Ion [bpG] + Chloride ion [bpG] | several | - | SLC4A8 or SLC4A10 | -
Gall_METAT: Methionine Adenosyltransferase | H2O + ATP + L-Methionine -> Phosphate + S-Adenosylmethionine + Pyrophosphate | cytosol | 2.5.1.6 | MAT1A or (MAT2B and MAT2A) or (MAT2B and MAT2A) | -
Gall_UNK3r: " 2-Keto-4-Methylthiobutyrate Transamination, Reversible" | L-Glutamic acid + 2-Oxo-4-methylthiobutanoic acid <-> Oxoglutaric acid + L-Methionine | cytosol | - | - | -
Gall_CYSTA: Cysteine Transaminase | Oxoglutaric acid + L-Cysteine <-> L-Glutamic acid + 3-Mercaptopyruvic acid | cytosol | 2.6.1.1, 2.6.1.3 | GOT1 | -
Gall_AHC: Adenosylhomocysteinase | H2O + S-Adenosylhomocysteine <-> Adenosine + Homocysteine | cytosol | 3.3.1.1 | - | -
Gall_LHCYSTIN: Formation of Homocystine | 2 Glutathione + L-Homocystine <-> 2 Homocysteine + Oxidized glutathione | cytosol | - | - | -
Pancreas_SULFOX: Sulfite Oxidase | H2O [cytosol] + Sulfite [cytosol] + 2 Ferricytochrome C [mitochondrion] -> 2 Hydrogen Ion [cytosol] + 2 Ferrocytochrome C [mitochondrion] + Sulfate [cytosol] | several | - | SUOX | -
Pancreas_r0027: NADPH:Coa-Glutathione Oxidoreductase | NADP + 2 L-Cysteine <-> Hydrogen Ion + NADPH + L-Cystine | cytosol | 1.8.1.10 | TXNRD2 or TXNRD1 | -
Pancreas_CYSGLTH: Glutathione:Cystine Oxidoreductase | L-Cystine + 2 Glutathione <-> 2 L-Cysteine + Oxidized glutathione | cytosol | 1.8.4.4 | - | -
Pancreas_CYSTA: Cysteine Transaminase | Oxoglutaric acid + L-Cysteine <-> L-Glutamic acid + 3-Mercaptopyruvic acid | cytosol | 2.6.1.1, 2.6.1.3 | GOT1 | -
Pancreas_UNK3r: " 2-Keto-4-Methylthiobutyrate Transamination, Reversible" | L-Glutamic acid + 2-Oxo-4-methylthiobutanoic acid <-> Oxoglutaric acid + L-Methionine | cytosol | - | - | -
Pancreas_METAT: Methionine Adenosyltransferase | H2O + ATP + L-Methionine -> Phosphate + S-Adenosylmethionine + Pyrophosphate | cytosol | 2.5.1.6 | MAT1A or (MAT2B and MAT2A) or (MAT2B and MAT2A) | -
Pancreas_HMR_3915: Histamine N-Methyltransferase | S-Adenosylmethionine + Tetrahydrofolic acid -> S-Adenosylhomocysteine + 5-Methyltetrahydrofolic acid | cytosol | 2.1.1.8 | HNMT | -
Pancreas_METS: Methionine Synthase | 5-Methyltetrahydrofolic acid + Homocysteine -> Hydrogen Ion + L-Methionine + Tetrahydrofolic acid | cytosol | 2.1.1.13 | MTR | -
Pancreas_r0193: L-Cysteine L-Homocysteine-Lyase (Deaminating) | H2O + L-Cysteine <-> Ammonia + Hydrogen Ion + Pyruvic acid + Hydrogen sulfide | cytosol | - | CTH | -
Pancreas_r0210: L-Serine Hydro-Lyase (Adding Homocysteine) | Hydrogen Ion + L-Serine + Hydrogen sulfide -> H2O + L-Cysteine | cytosol | - | CBS or LOC102724560 | -
Pancreas_r0595: 3-Mercaptopyruvate:Cyanide Sulfurtransferase | Hydrogen Ion + Sulfite + 3-Mercaptopyruvic acid -> Pyruvic acid + Thiosulfate | cytosol | - | MPST or TST | -
Pancreas_HMR_4701: S-Adenosyl-L-Methionine:Sarcosine N-Methyltransferase | Hydrogen Ion + S-Adenosylhomocysteine + Dimethylglycine -> S-Adenosylmethionine + Sarcosine | cytosol | 1.5.8.4 | SARDH or DMGDH | -
Pancreas_AHC: Adenosylhomocysteinase | H2O + S-Adenosylhomocysteine <-> Adenosine + Homocysteine | cytosol | 3.3.1.1 | - | -
Pancreas_AHCYSte[luP]: Transport of S-Adenosyl-L-Homocysteine (Pancreas) | S-Adenosylhomocysteine [luP] <-> S-Adenosylhomocysteine [cytosol] | several | - | - | -
Kidney_RE1933C: Arylesterase | H2O + Homocysteine Thiolactone <-> Hydrogen Ion + Homocysteine | cytosol | 3.4.22.40 | - | -
Kidney_3SALATAi: 3-Sulfino-Alanine Transaminase (Irreversible) | Hydrogen Ion + Oxoglutaric acid + 3-Sulfinoalanine -> L-Glutamic acid + 3-Sulfinylpyruvic acid | cytosol | 2.6.1.1 | GOT1 | -
Kidney_3SPYRSP: 3-Sulfinopyruvate Hydrolase (Spotaneous Reaction) | H2O + 3-Sulfinylpyruvic acid -> Hydrogen Ion + Pyruvic acid + Sulfite | cytosol | 3.13.1.- | - | -
Kidney_r0027: NADPH:Coa-Glutathione Oxidoreductase | NADP + 2 L-Cysteine <-> Hydrogen Ion + NADPH + L-Cystine | cytosol | 1.8.1.10 | TXNRD2 or TXNRD1 | -
Kidney_CYSGLTH: Glutathione:Cystine Oxidoreductase | L-Cystine + 2 Glutathione <-> 2 L-Cysteine + Oxidized glutathione | cytosol | 1.8.4.4 | - | -
Kidney_CYSTA: Cysteine Transaminase | Oxoglutaric acid + L-Cysteine <-> L-Glutamic acid + 3-Mercaptopyruvic acid | cytosol | 2.6.1.1, 2.6.1.3 | GOT1 | -
Kidney_UNK3r: " 2-Keto-4-Methylthiobutyrate Transamination, Reversible" | L-Glutamic acid + 2-Oxo-4-methylthiobutanoic acid <-> Oxoglutaric acid + L-Methionine | cytosol | - | - | -
Kidney_METAT: Methionine Adenosyltransferase | H2O + ATP + L-Methionine -> Phosphate + S-Adenosylmethionine + Pyrophosphate | cytosol | 2.5.1.6 | MAT1A or (MAT2B and MAT2A) or (MAT2B and MAT2A) | -
Kidney_RE2640C: N-Acyl-Aliphatic-L-Amino Acid Amidohydrolase | H2O + N-Acetyl-L-methionine <-> Acetic acid + L-Methionine | cytosol | 3.5.1.14 | ACY1 | -
Kidney_r0595: 3-Mercaptopyruvate:Cyanide Sulfurtransferase | Hydrogen Ion + Sulfite + 3-Mercaptopyruvic acid -> Pyruvic acid + Thiosulfate | cytosol | - | MPST or TST | -
Kidney_r0193: L-Cysteine L-Homocysteine-Lyase (Deaminating) | H2O + L-Cysteine <-> Ammonia + Hydrogen Ion + Pyruvic acid + Hydrogen sulfide | cytosol | - | CTH | -
Kidney_HMR_4701: S-Adenosyl-L-Methionine:Sarcosine N-Methyltransferase | Hydrogen Ion + S-Adenosylhomocysteine + Dimethylglycine -> S-Adenosylmethionine + Sarcosine | cytosol | 1.5.8.4 | SARDH or DMGDH | -
Kidney_NAHCO3_HCLt[bcK]: Bicarbonate Transport (HCl/ (Hcl/NaHCO3 Exchange) (Kidney) | Hydrogen Ion [cytosol] + Chloride ion [cytosol] + Hydrogen carbonate [bcK] + Sodium [bcK] <-> Hydrogen carbonate [cytosol] + Sodium [cytosol] + Hydrogen Ion [bcK] + Chloride ion [bcK] | several | - | SLC4A8 or SLC4A10 | -
Kidney_SULFOX: Sulfite Oxidase | H2O [cytosol] + Sulfite [cytosol] + 2 Ferricytochrome C [mitochondrion] -> 2 Hydrogen Ion [cytosol] + 2 Ferrocytochrome C [mitochondrion] + Sulfate [cytosol] | several | - | SUOX | -
Kidney_METS: Methionine Synthase | 5-Methyltetrahydrofolic acid + Homocysteine -> Hydrogen Ion + L-Methionine + Tetrahydrofolic acid | cytosol | 2.1.1.13 | MTR | -
Kidney_CYSTS: Cystathionine Beta-Synthase | L-Serine + Homocysteine -> H2O + L-Cystathionine | cytosol | 4.2.1.22 | SLC3A1 and SLC7A9 | -
Kidney_CYSTGL: Cystathionine G-Lyase | H2O + L-Cystathionine -> Ammonia + 2-Ketobutyric acid + L-Cysteine | cytosol | 4.4.1.1 | SLC7A11 and SLC3A2 | -
Kidney_AHC: Adenosylhomocysteinase | H2O + S-Adenosylhomocysteine <-> Adenosine + Homocysteine | cytosol | 3.3.1.1 | - | -
Kidney_RE2030M: Amino-Acid N-Acetyltransferase | Acetyl-CoA + L-Methionine <-> Hydrogen Ion + CoA + N-Acetyl-L-methionine | mitochondrion | 2.3.1.1 | NAGS | -
Spleen_LHCYSTIN: Formation of Homocystine | 2 Glutathione + L-Homocystine <-> 2 Homocysteine + Oxidized glutathione | cytosol | - | - | -
Spleen_METS: Methionine Synthase | 5-Methyltetrahydrofolic acid + Homocysteine -> Hydrogen Ion + L-Methionine + Tetrahydrofolic acid | cytosol | 2.1.1.13 | MTR | -
Spleen_HMR_4701: S-Adenosyl-L-Methionine:Sarcosine N-Methyltransferase | Hydrogen Ion + S-Adenosylhomocysteine + Dimethylglycine -> S-Adenosylmethionine + Sarcosine | cytosol | 1.5.8.4 | SARDH or DMGDH | -
Spleen_HMR_3915: Histamine N-Methyltransferase | S-Adenosylmethionine + Tetrahydrofolic acid -> S-Adenosylhomocysteine + 5-Methyltetrahydrofolic acid | cytosol | 2.1.1.8 | HNMT | -
Spleen_AHC: Adenosylhomocysteinase | H2O + S-Adenosylhomocysteine <-> Adenosine + Homocysteine | cytosol | 3.3.1.1 | - | -
Spleen_METAT: Methionine Adenosyltransferase | H2O + ATP + L-Methionine -> Phosphate + S-Adenosylmethionine + Pyrophosphate | cytosol | 2.5.1.6 | MAT1A or (MAT2B and MAT2A) or (MAT2B and MAT2A) | -
Spleen_r0060: L-Serine Ammonia-Lyase Ec:4.3.1.17 | L-Serine -> Ammonia + Pyruvic acid | cytosol | 4.3.1.17 | SDS | -
Brain_RE2640C: N-Acyl-Aliphatic-L-Amino Acid Amidohydrolase | H2O + N-Acetyl-L-methionine <-> Acetic acid + L-Methionine | cytosol | 3.5.1.14 | ACY1 | -
Brain_METAT: Methionine Adenosyltransferase | H2O + ATP + L-Methionine -> Phosphate + S-Adenosylmethionine + Pyrophosphate | cytosol | 2.5.1.6 | MAT1A or (MAT2B and MAT2A) or (MAT2B and MAT2A) | -
Brain_UNK3r: " 2-Keto-4-Methylthiobutyrate Transamination, Reversible" | L-Glutamic acid + 2-Oxo-4-methylthiobutanoic acid <-> Oxoglutaric acid + L-Methionine | cytosol | - | - | -
Brain_CYSTA: Cysteine Transaminase | Oxoglutaric acid + L-Cysteine <-> L-Glutamic acid + 3-Mercaptopyruvic acid | cytosol | 2.6.1.1, 2.6.1.3 | GOT1 | -
Brain_r0595: 3-Mercaptopyruvate:Cyanide Sulfurtransferase | Hydrogen Ion + Sulfite + 3-Mercaptopyruvic acid -> Pyruvic acid + Thiosulfate | cytosol | - | MPST or TST | -
Brain_r0193: L-Cysteine L-Homocysteine-Lyase (Deaminating) | H2O + L-Cysteine <-> Ammonia + Hydrogen Ion + Pyruvic acid + Hydrogen sulfide | cytosol | - | CTH | -
Brain_r0210: L-Serine Hydro-Lyase (Adding Homocysteine) | Hydrogen Ion + L-Serine + Hydrogen sulfide -> H2O + L-Cysteine | cytosol | - | CBS or LOC102724560 | -
Brain_CYSGLTH: Glutathione:Cystine Oxidoreductase | L-Cystine + 2 Glutathione <-> 2 L-Cysteine + Oxidized glutathione | cytosol | 1.8.4.4 | - | -
Brain_r0027: NADPH:Coa-Glutathione Oxidoreductase | NADP + 2 L-Cysteine <-> Hydrogen Ion + NADPH + L-Cystine | cytosol | 1.8.1.10 | TXNRD2 or TXNRD1 | -
Brain_HMR_4701: S-Adenosyl-L-Methionine:Sarcosine N-Methyltransferase | Hydrogen Ion + S-Adenosylhomocysteine + Dimethylglycine -> S-Adenosylmethionine + Sarcosine | cytosol | 1.5.8.4 | SARDH or DMGDH | -
Brain_LHCYSTIN: Formation of Homocystine | 2 Glutathione + L-Homocystine <-> 2 Homocysteine + Oxidized glutathione | cytosol | - | - | -
Brain_METS: Methionine Synthase | 5-Methyltetrahydrofolic acid + Homocysteine -> Hydrogen Ion + L-Methionine + Tetrahydrofolic acid | cytosol | 2.1.1.13 | MTR | -
Brain_AHC: Adenosylhomocysteinase | H2O + S-Adenosylhomocysteine <-> Adenosine + Homocysteine | cytosol | 3.3.1.1 | - | -
Brain_CYSTS: Cystathionine Beta-Synthase | L-Serine + Homocysteine -> H2O + L-Cystathionine | cytosol | 4.2.1.22 | SLC3A1 and SLC7A9 | -
Brain_CYSTGL: Cystathionine G-Lyase | H2O + L-Cystathionine -> Ammonia + 2-Ketobutyric acid + L-Cysteine | cytosol | 4.4.1.1 | SLC7A11 and SLC3A2 | -
Brain_RE3009C: RE3009C | Phosphoadenosine phosphosulfate + Reduced Thioredoxin -> 2 Hydrogen Ion + "Adenosine 3',5'-diphosphate" + Sulfite + Oxidized Thioredoxin | cytosol | - | SULT1A3 | -
Brain_SULFOX: Sulfite Oxidase | H2O [cytosol] + Sulfite [cytosol] + 2 Ferricytochrome C [mitochondrion] -> 2 Hydrogen Ion [cytosol] + 2 Ferrocytochrome C [mitochondrion] + Sulfate [cytosol] | several | - | SUOX | -
Lung_SULFOX: Sulfite Oxidase | H2O [cytosol] + Sulfite [cytosol] + 2 Ferricytochrome C [mitochondrion] -> 2 Hydrogen Ion [cytosol] + 2 Ferrocytochrome C [mitochondrion] + Sulfate [cytosol] | several | - | SUOX | -
Lung_r0027: NADPH:Coa-Glutathione Oxidoreductase | NADP + 2 L-Cysteine <-> Hydrogen Ion + NADPH + L-Cystine | cytosol | 1.8.1.10 | TXNRD2 or TXNRD1 | -
Lung_CYSGLTH: Glutathione:Cystine Oxidoreductase | L-Cystine + 2 Glutathione <-> 2 L-Cysteine + Oxidized glutathione | cytosol | 1.8.4.4 | - | -
Lung_CYSTA: Cysteine Transaminase | Oxoglutaric acid + L-Cysteine <-> L-Glutamic acid + 3-Mercaptopyruvic acid | cytosol | 2.6.1.1, 2.6.1.3 | GOT1 | -
Lung_UNK3r: " 2-Keto-4-Methylthiobutyrate Transamination, Reversible" | L-Glutamic acid + 2-Oxo-4-methylthiobutanoic acid <-> Oxoglutaric acid + L-Methionine | cytosol | - | - | -
Lung_METAT: Methionine Adenosyltransferase | H2O + ATP + L-Methionine -> Phosphate + S-Adenosylmethionine + Pyrophosphate | cytosol | 2.5.1.6 | MAT1A or (MAT2B and MAT2A) or (MAT2B and MAT2A) | -
Lung_r0595: 3-Mercaptopyruvate:Cyanide Sulfurtransferase | Hydrogen Ion + Sulfite + 3-Mercaptopyruvic acid -> Pyruvic acid + Thiosulfate | cytosol | - | MPST or TST | -
Lung_r0193: L-Cysteine L-Homocysteine-Lyase (Deaminating) | H2O + L-Cysteine <-> Ammonia + Hydrogen Ion + Pyruvic acid + Hydrogen sulfide | cytosol | - | CTH | -
Lung_LHCYSTIN: Formation of Homocystine | 2 Glutathione + L-Homocystine <-> 2 Homocysteine + Oxidized glutathione | cytosol | - | - | -
Lung_AHC: Adenosylhomocysteinase | H2O + S-Adenosylhomocysteine <-> Adenosine + Homocysteine | cytosol | 3.3.1.1 | - | -
Muscle_LHCYSTIN: Formation of Homocystine | 2 Glutathione + L-Homocystine <-> 2 Homocysteine + Oxidized glutathione | cytosol | - | - | -
Muscle_METS: Methionine Synthase | 5-Methyltetrahydrofolic acid + Homocysteine -> Hydrogen Ion + L-Methionine + Tetrahydrofolic acid | cytosol | 2.1.1.13 | MTR | -
Muscle_3SALATAi: 3-Sulfino-Alanine Transaminase (Irreversible) | Hydrogen Ion + Oxoglutaric acid + 3-Sulfinoalanine -> L-Glutamic acid + 3-Sulfinylpyruvic acid | cytosol | 2.6.1.1 | GOT1 | -
Muscle_3SPYRSP: 3-Sulfinopyruvate Hydrolase (Spotaneous Reaction) | H2O + 3-Sulfinylpyruvic acid -> Hydrogen Ion + Pyruvic acid + Sulfite | cytosol | 3.13.1.- | - | -
Muscle_HMR_4701: S-Adenosyl-L-Methionine:Sarcosine N-Methyltransferase | Hydrogen Ion + S-Adenosylhomocysteine + Dimethylglycine -> S-Adenosylmethionine + Sarcosine | cytosol | 1.5.8.4 | SARDH or DMGDH | -
Muscle_SFCYSc: Formation of Sulfocysteine | Hydrogen Ion + Sulfite + L-Cysteine <-> Cysteine-S-sulfate | cytosol | - | - | -
Muscle_METAT: Methionine Adenosyltransferase | H2O + ATP + L-Methionine -> Phosphate + S-Adenosylmethionine + Pyrophosphate | cytosol | 2.5.1.6 | MAT1A or (MAT2B and MAT2A) or (MAT2B and MAT2A) | -
Skin_CYSTA: Cysteine Transaminase | Oxoglutaric acid + L-Cysteine <-> L-Glutamic acid + 3-Mercaptopyruvic acid | cytosol | 2.6.1.1, 2.6.1.3 | GOT1 | -
Skin_r0595: 3-Mercaptopyruvate:Cyanide Sulfurtransferase | Hydrogen Ion + Sulfite + 3-Mercaptopyruvic acid -> Pyruvic acid + Thiosulfate | cytosol | - | MPST or TST | -
Skin_SULFOX: Sulfite Oxidase | H2O [cytosol] + Sulfite [cytosol] + 2 Ferricytochrome C [mitochondrion] -> 2 Hydrogen Ion [cytosol] + 2 Ferrocytochrome C [mitochondrion] + Sulfate [cytosol] | several | - | SUOX | -
Skin_r0027: NADPH:Coa-Glutathione Oxidoreductase | NADP + 2 L-Cysteine <-> Hydrogen Ion + NADPH + L-Cystine | cytosol | 1.8.1.10 | TXNRD2 or TXNRD1 | -
Skin_HMR_4701: S-Adenosyl-L-Methionine:Sarcosine N-Methyltransferase | Hydrogen Ion + S-Adenosylhomocysteine + Dimethylglycine -> S-Adenosylmethionine + Sarcosine | cytosol | 1.5.8.4 | SARDH or DMGDH | -
Skin_AHC: Adenosylhomocysteinase | H2O + S-Adenosylhomocysteine <-> Adenosine + Homocysteine | cytosol | 3.3.1.1 | - | -
Skin_METS: Methionine Synthase | 5-Methyltetrahydrofolic acid + Homocysteine -> Hydrogen Ion + L-Methionine + Tetrahydrofolic acid | cytosol | 2.1.1.13 | MTR | -
Skin_METAT: Methionine Adenosyltransferase | H2O + ATP + L-Methionine -> Phosphate + S-Adenosylmethionine + Pyrophosphate | cytosol | 2.5.1.6 | MAT1A or (MAT2B and MAT2A) or (MAT2B and MAT2A) | -
Skin_LHCYSTIN: Formation of Homocystine | 2 Glutathione + L-Homocystine <-> 2 Homocysteine + Oxidized glutathione | cytosol | - | - | -
Adipocytes_r0060: L-Serine Ammonia-Lyase Ec:4.3.1.17 | L-Serine -> Ammonia + Pyruvic acid | cytosol | 4.3.1.17 | SDS | -
Adipocytes_r0193: L-Cysteine L-Homocysteine-Lyase (Deaminating) | H2O + L-Cysteine <-> Ammonia + Hydrogen Ion + Pyruvic acid + Hydrogen sulfide | cytosol | - | CTH | -
Adipocytes_3SALATAi: 3-Sulfino-Alanine Transaminase (Irreversible) | Hydrogen Ion + Oxoglutaric acid + 3-Sulfinoalanine -> L-Glutamic acid + 3-Sulfinylpyruvic acid | cytosol | 2.6.1.1 | GOT1 | -
Adipocytes_3SPYRSP: 3-Sulfinopyruvate Hydrolase (Spotaneous Reaction) | H2O + 3-Sulfinylpyruvic acid -> Hydrogen Ion + Pyruvic acid + Sulfite | cytosol | 3.13.1.- | - | -
Adipocytes_r0595: 3-Mercaptopyruvate:Cyanide Sulfurtransferase | Hydrogen Ion + Sulfite + 3-Mercaptopyruvic acid -> Pyruvic acid + Thiosulfate | cytosol | - | MPST or TST | -
Adipocytes_CYSTA: Cysteine Transaminase | Oxoglutaric acid + L-Cysteine <-> L-Glutamic acid + 3-Mercaptopyruvic acid | cytosol | 2.6.1.1, 2.6.1.3 | GOT1 | -
Adipocytes_MCPST: 3-Mercaptopyruvate Sulfurtransferase | 3-Mercaptopyruvic acid + Hydrogen cyanide -> Hydrogen Ion + Pyruvic acid + Thiocyanate | cytosol | 2.8.1.2 | MPST | -
Adipocytes_AHC: Adenosylhomocysteinase | H2O + S-Adenosylhomocysteine <-> Adenosine + Homocysteine | cytosol | 3.3.1.1 | - | -
Adipocytes_METS: Methionine Synthase | 5-Methyltetrahydrofolic acid + Homocysteine -> Hydrogen Ion + L-Methionine + Tetrahydrofolic acid | cytosol | 2.1.1.13 | MTR | -
Adipocytes_METAT: Methionine Adenosyltransferase | H2O + ATP + L-Methionine -> Phosphate + S-Adenosylmethionine + Pyrophosphate | cytosol | 2.5.1.6 | MAT1A or (MAT2B and MAT2A) or (MAT2B and MAT2A) | -
Adipocytes_CYSTS: Cystathionine Beta-Synthase | L-Serine + Homocysteine -> H2O + L-Cystathionine | cytosol | 4.2.1.22 | SLC3A1 and SLC7A9 | -
Adipocytes_CYSTGL: Cystathionine G-Lyase | H2O + L-Cystathionine -> Ammonia + 2-Ketobutyric acid + L-Cysteine | cytosol | 4.4.1.1 | SLC7A11 and SLC3A2 | -
Retina_SULFOX: Sulfite Oxidase | H2O [cytosol] + Sulfite [cytosol] + 2 Ferricytochrome C [mitochondrion] -> 2 Hydrogen Ion [cytosol] + 2 Ferrocytochrome C [mitochondrion] + Sulfate [cytosol] | several | - | SUOX | -
Retina_r0027: NADPH:Coa-Glutathione Oxidoreductase | NADP + 2 L-Cysteine <-> Hydrogen Ion + NADPH + L-Cystine | cytosol | 1.8.1.10 | TXNRD2 or TXNRD1 | -
Retina_CYSGLTH: Glutathione:Cystine Oxidoreductase | L-Cystine + 2 Glutathione <-> 2 L-Cysteine + Oxidized glutathione | cytosol | 1.8.4.4 | - | -
Retina_CYSTA: Cysteine Transaminase | Oxoglutaric acid + L-Cysteine <-> L-Glutamic acid + 3-Mercaptopyruvic acid | cytosol | 2.6.1.1, 2.6.1.3 | GOT1 | -
Retina_UNK3r: " 2-Keto-4-Methylthiobutyrate Transamination, Reversible" | L-Glutamic acid + 2-Oxo-4-methylthiobutanoic acid <-> Oxoglutaric acid + L-Methionine | cytosol | - | - | -
Retina_METAT: Methionine Adenosyltransferase | H2O + ATP + L-Methionine -> Phosphate + S-Adenosylmethionine + Pyrophosphate | cytosol | 2.5.1.6 | MAT1A or (MAT2B and MAT2A) or (MAT2B and MAT2A) | -
Retina_HMR_3915: Histamine N-Methyltransferase | S-Adenosylmethionine + Tetrahydrofolic acid -> S-Adenosylhomocysteine + 5-Methyltetrahydrofolic acid | cytosol | 2.1.1.8 | HNMT | -
Retina_METS: Methionine Synthase | 5-Methyltetrahydrofolic acid + Homocysteine -> Hydrogen Ion + L-Methionine + Tetrahydrofolic acid | cytosol | 2.1.1.13 | MTR | -
Retina_r0193: L-Cysteine L-Homocysteine-Lyase (Deaminating) | H2O + L-Cysteine <-> Ammonia + Hydrogen Ion + Pyruvic acid + Hydrogen sulfide | cytosol | - | CTH | -
Retina_r0595: 3-Mercaptopyruvate:Cyanide Sulfurtransferase | Hydrogen Ion + Sulfite + 3-Mercaptopyruvic acid -> Pyruvic acid + Thiosulfate | cytosol | - | MPST or TST | -
Retina_AHC: Adenosylhomocysteinase | H2O + S-Adenosylhomocysteine <-> Adenosine + Homocysteine | cytosol | 3.3.1.1 | - | -
Retina_LHCYSTIN: Formation of Homocystine | 2 Glutathione + L-Homocystine <-> 2 Homocysteine + Oxidized glutathione | cytosol | - | - | -
Heart_LHCYSTIN: Formation of Homocystine | 2 Glutathione + L-Homocystine <-> 2 Homocysteine + Oxidized glutathione | cytosol | - | - | -
Heart_CYSGLTH: Glutathione:Cystine Oxidoreductase | L-Cystine + 2 Glutathione <-> 2 L-Cysteine + Oxidized glutathione | cytosol | 1.8.4.4 | - | -
Heart_CYSTA: Cysteine Transaminase | Oxoglutaric acid + L-Cysteine <-> L-Glutamic acid + 3-Mercaptopyruvic acid | cytosol | 2.6.1.1, 2.6.1.3 | GOT1 | -
Heart_UNK3r: " 2-Keto-4-Methylthiobutyrate Transamination, Reversible" | L-Glutamic acid + 2-Oxo-4-methylthiobutanoic acid <-> Oxoglutaric acid + L-Methionine | cytosol | - | - | -
Heart_3SALATAi: 3-Sulfino-Alanine Transaminase (Irreversible) | Hydrogen Ion + Oxoglutaric acid + 3-Sulfinoalanine -> L-Glutamic acid + 3-Sulfinylpyruvic acid | cytosol | 2.6.1.1 | GOT1 | -
Heart_3SPYRSP: 3-Sulfinopyruvate Hydrolase (Spotaneous Reaction) | H2O + 3-Sulfinylpyruvic acid -> Hydrogen Ion + Pyruvic acid + Sulfite | cytosol | 3.13.1.- | - | -
Heart_r0027: NADPH:Coa-Glutathione Oxidoreductase | NADP + 2 L-Cysteine <-> Hydrogen Ion + NADPH + L-Cystine | cytosol | 1.8.1.10 | TXNRD2 or TXNRD1 | -